Carbon fixation in photosynthetic organisms in Pleurocapsa sp. PCC 7327
Subsystem of Path2Models BMID000000142719, a genome-scale metabolic model of Pleurocapsa sp. PCC 7327. It holds 21 reactions and 23 genes.
The model assigns no subsystems; reactions are grouped by the KEGG pathway of their KEGG reaction, so a group may be only a fragment of its pathway. Arrows are two-way because the pipeline did not curate directions.

1. D-fructose-1,6-bisphosphate D-glyceraldehyde-3-phosphate-lyase (glycerone-phosphate-forming), EC 4.1.2.13
   D-fructofuranose 1,6-bisphosphate(4-) <=> D-glyceraldehyde 3-phosphate + glycerone phosphate  (intracellular)
   Genes: Ple7327_1246 or Ple7327_4635

2. D-glyceraldehyde-3-phosphate:NAD+ oxidoreductase (phosphorylating), EC 1.2.1.12, 1.2.1.13, 1.2.1.59
   H(+) + NADH(2-) + 3-phosphonato-D-glyceroyl phosphate(4-) <=> D-glyceraldehyde 3-phosphate + NAD(+) + phosphate  (intracellular)
   Genes: Ple7327_4269 or Ple7327_4413

3. D-glyceraldehyde-3-phosphate aldose-ketose-isomerase, EC 5.3.1.1
   glycerone phosphate <=> D-glyceraldehyde 3-phosphate  (intracellular)
   Genes: Ple7327_1291

4. D-glyceraldehyde-3-phosphate:NADP+ oxidoreductase (phosphorylating), EC 1.2.1.13, 1.2.1.59
   H(+) + 3-phosphonato-D-glyceroyl phosphate(4-) + NADPH <=> NADP(+) + D-glyceraldehyde 3-phosphate + phosphate  (intracellular)
   Genes: Ple7327_4413 or Ple7327_4269

5. Sedoheptulose-7-phosphate:D-glyceraldehyde-3-phosphate glycolaldehyde transferase, EC 2.2.1.1
   sedoheptulose 7-phosphate(2-) + D-glyceraldehyde 3-phosphate <=> D-xylulose 5-phosphate(2-) + D-ribose 5-phosphate  (intracellular)
   Genes: Ple7327_2974

6. D-ribose-5-phosphate aldose-ketose-isomerase, EC 5.3.1.20, 5.3.1.6
   D-ribulose 5-phosphate(2-) <=> D-ribose 5-phosphate  (intracellular)
   Genes: Ple7327_2459

7. D-Ribulose-5-phosphate 3-epimerase, EC 5.1.3.1
   D-xylulose 5-phosphate(2-) <=> D-ribulose 5-phosphate(2-)  (intracellular)
   Genes: Ple7327_3084

8. ATP:D-ribulose-5-phosphate 1-phosphotransferase, EC 2.7.1.19
   H(+) + D-ribulose 1,5-bisphosphate(4-) + ADP <=> D-ribulose 5-phosphate(2-) + ATP  (intracellular)
   Genes: Ple7327_4120

9. D-Fructose 6-phosphate:D-glyceraldehyde-3-phosphate glycolaldehyde transferase, EC 2.2.1.1
   D-xylulose 5-phosphate(2-) + D-erythrose 4-phosphate(2-) <=> D-glyceraldehyde 3-phosphate + beta-D-fructofuranose 6-phosphate(2-)  (intracellular)
   Genes: Ple7327_2974

10. D-Fructose-1,6-bisphosphate 1-phosphohydrolase, EC 3.1.3.11
   H2O + D-fructofuranose 1,6-bisphosphate(4-) <=> beta-D-fructofuranose 6-phosphate(2-) + phosphate  (intracellular)
   Genes: Ple7327_2387 or Ple7327_4168 or Ple7327_2010 or Ple7327_2069

11. (S)-malate:NADP+ oxidoreductase, EC 1.1.1.299, 1.1.1.82
   H(+) + oxaloacetate + NADPH <=> NADP(+) + (S)-malate  (intracellular)
   Genes: Ple7327_1935

12. (S)-malate:NAD+ oxidoreductase, EC 1.1.1.299, 1.1.1.37, 1.1.1.38
   H(+) + NADH(2-) + oxaloacetate <=> NAD(+) + (S)-malate  (intracellular)
   Genes: Ple7327_1935

13. (S)-malate:NAD+ oxidoreductase (decarboxylating), EC 1.1.1.38, 1.1.1.39, 1.1.1.40, 4.1.1.3
   NAD(+) + (S)-malate <=> NADH(2-) + CO(2) + pyruvate  (intracellular)
   Genes: Ple7327_1900

14. ATP:oxaloacetate carboxy-lyase (transphosphorylating;phosphoenolpyruvate-forming), EC 4.1.1.49
   CO(2) + ADP + phosphoenolpyruvate <=> ATP + oxaloacetate  (intracellular)
   Genes: Ple7327_4601 or Ple7327_1687

15. L-Aspartate:2-oxoglutarate aminotransferase, EC 2.6.1.1
   oxaloacetate + L-glutamate <=> 2-oxoglutarate + L-aspartate(1-)  (intracellular)
   Genes: Ple7327_3844

16. L-Alanine:2-oxoglutarate aminotransferase, EC 2.6.1.2
   pyruvate + L-glutamate <=> 2-oxoglutarate + L-alanine zwitterion  (intracellular)
   Genes: Ple7327_3143 or Ple7327_4143 or Ple7327_3844

17. phosphate:oxaloacetate carboxy-lyase (adding phosphate;phosphoenolpyruvate-forming), EC 4.1.1.31
   H(+) + oxaloacetate + phosphate <=> CO(2) + H2O + phosphoenolpyruvate  (intracellular)
   Genes: Ple7327_1687 or Ple7327_4601

18. 3-phospho-D-glycerate carboxy-lyase (dimerizing; D-ribulose-1,5-bisphosphate-forming), EC 4.1.1.39
   2 H(+) + 2 3-phospho-D-glycerate <=> D-ribulose 1,5-bisphosphate(4-) + CO(2) + H2O  (intracellular)
   Genes: Ple7327_0312 or Ple7327_0314

19. Sedoheptulose 1,7-bisphosphate D-glyceraldehyde-3-phosphate-lyase, EC 4.1.2.-, 4.1.2.13
   D-erythrose 4-phosphate(2-) + glycerone phosphate <=> sedoheptulose 1,7-bisphosphate(4-)  (intracellular)
   Genes: Ple7327_1246 or Ple7327_4635

20. Sedoheptulose 1,7-bisphosphate 1-phosphohydrolase, EC 3.1.3.11, 3.1.3.37
   sedoheptulose 7-phosphate(2-) + phosphate <=> sedoheptulose 1,7-bisphosphate(4-) + H2O  (intracellular)
   Genes: Ple7327_2387

21. ATP:3-phospho-D-glycerate 1-phosphotransferase, EC 2.7.2.3
   3-phosphonato-D-glyceroyl phosphate(4-) + ADP <=> 3-phospho-D-glycerate + ATP  (intracellular)
   Genes: Ple7327_3685